Vitamin B12 metabolism in Salmonella enterica subsp enterica serovar Enteritidis str 596866 70
Subsystem of AGORA2 Salmonella enterica subsp enterica serovar Enteritidis str 596866 70, a genome-scale metabolic model of Salmonella enterica subsp enterica serovar Enteritidis str 596866 70, version 2.01. It holds 36 reactions and 28 genes.

- ATP + Cobinamide + proton <-> Adenosyl cobinamide + triphosphate(5-) in the cytosol. Cobinamide adenyltransferase (EC 2.5.1.17), encoded by SEEE6670_RS37080.
- Adenosyl cobinamide + ATP -> Adenosyl cobinamide phosphate + ADP + proton in the cytosol. Adenosyl cobinamide kinase (EC 2.7.1.156), encoded by SEEE6670_RS38360.
- Adenosyl cobinamide phosphate + GTP + proton -> Adenosine-GDP-cobinamide + Diphosphate in the cytosol. Adenosyl cobinamide phosphate guanyltransferase (EC 2.7.1.156), encoded by 910415.3.3060_35.peg.
- Adenosine-GDP-cobinamide + N1-(alpha-D-ribosyl)-5,6-dimethylbenzimidazole -> Adenosylcobalamin + GMP + proton in the cytosol. Adenosylcobalamin 5-phosphate synthase (EC 3.1.3.73), encoded by 910415.3.3059_37.peg.
- Adenosyl cobinamide + GTP -> Adenosyl cobinamide phosphate + GDP + proton in the cytosol. Adenosyl cobinamide kinase (GTP) (EC 2.7.1.156), encoded by SEEE6670_RS38360.
- 2 Cob(I)alamin + proton + Nicotinamide adenine dinucleotide <-> 2 Cob(II)alamin + Nicotinamide adenine dinucleotide - reduced in the cytosol. NADH cobIIalamin oxidoreductase (EC 1.16.1.4), encoded by SEEE6670_RS38535.
- S-Adenosyl-L-methionine + cobalt-precorrin 3 -> S-Adenosyl-L-homocysteine + cobalt-precorrin 4 in the cytosol. precorrin-3B C17-methyltransferase (EC 2.1.1.131), encoded by 910415.3.3069_9.peg or 910415.3.3070_9.peg.
- S-Adenosyl-L-methionine + Precorrin 1 <-> S-Adenosyl-L-homocysteine + dihydrosirohydrochlorin in the cytosol. S adenosyl L methionine precorrin 1 C methyltransferase, encoded by SEEE6670_RS28305.
- S-Adenosyl-L-methionine + Uroporphyrinogen III <-> S-Adenosyl-L-homocysteine + proton + Precorrin 1 in the cytosol. S adenosyl L methionine uroporphyrinogen III C methyltransferase, encoded by SEEE6670_RS28305.
- S-Adenosyl-L-methionine + dihydrosirohydrochlorin -> S-Adenosyl-L-homocysteine + proton + Precorrin 3 A in the cytosol. precorrin-2 C20-methyltransferase (EC 2.1.1.130), encoded by 910415.3.3066.peg.
- dihydrosirohydrochlorin + Nicotinamide adenine dinucleotide -> proton + Nicotinamide adenine dinucleotide - reduced + sirohydrochlorin in the cytosol. sirohydrochlorin dehydrogenase (NAD) (EC 1.3.1.76, 2.1.1.107), encoded by 910415.3.921_1_2.peg or 910415.3.921_1_2.peg.
- Co2+ + sirohydrochlorin -> cobalt-precorrin 2 + proton in the cytosol. sirohydrochlorin cobaltochelatase, irreversible (EC 4.99.1.3), encoded by 910415.3.3067_3.peg.
- Fe2+ + sirohydrochlorin -> 3 proton + Siroheme in the cytosol. sirohydrochlorin ferrochelatase (EC 2.1.1.107, 1.3.1.76, 4.99.1.4), encoded by SEEE6670_RS38395 or SEEE6670_RS28305.
- S-Adenosyl-L-methionine + cobalt-precorrin 4 -> S-Adenosyl-L-homocysteine + cobalt-precorrin 5 + proton in the cytosol. precorrin-4 C11-methyltransferase (EC 2.1.1.133), no gene assigned.
- S-Adenosyl-L-methionine + cobalt-precorrin 5 + Water -> Acetaldehyde + S-Adenosyl-L-homocysteine + cobalt-precorrin 6 + proton in the cytosol. precorrin-5 C1-methyltransferase (EC 2.1.1.-), no gene assigned.
- cobalt-precorrin 6 + proton + Nicotinamide adenine dinucleotide phosphate - reduced -> cobalt-dihydro-precorrin 6 + Nicotinamide adenine dinucleotide phosphate in the cytosol. precorrin-6A reductase (EC 1.3.1.54), encoded by 910415.3.3068_15.peg.
- 2 S-Adenosyl-L-methionine + cobalt-dihydro-precorrin 6 -> 2 S-Adenosyl-L-homocysteine + Carbon dioxide + cobalt-precorrin 8 + proton in the cytosol. precorrin-6Y C5,15-methyltransferase (decarboxylating) (EC 2.1.1.132), encoded by 910415.3.3073_21.peg.
- cobalt-precorrin 8 <-> Cobyrinate in the cytosol. precorrin-8X methylmutase (EC 5.4.1.2), encoded by 910415.3.3075_24.peg.
- 2 ATP + Cobyrinate + 2 L-glutamine + Water -> 2 ADP + Cob(II)yrinate a,c diamide + 2 L-glutamate + proton + Diphosphate in the cytosol. Cob(II)yrinate a,c-diamide synthase (glutamine-hydrolysing) (EC 6.3.1.-), encoded by 910415.3.3077_27.peg.
- 2 Cob(II)yrinate a,c diamide + Nicotinamide adenine dinucleotide - reduced -> 2 Cob(I)yrinate a,c diamide + proton + Nicotinamide adenine dinucleotide in the cytosol. cob(II)yrinic acid a,c-diamide reductase (EC 1.16.8.1), no gene assigned.
- ATP + Cob(I)yrinate a,c diamide + proton -> Adenosyl cobyrinate diamide + triphosphate(5-) in the cytosol. cob(I)yrinic acid a,c-diamide adenosyltransferase (EC 2.5.1.17), encoded by 910415.3.2796_31.peg or 910415.3.3092_31.peg.
- Adenosyl cobyrinate diamide + 4 ATP + 4 L-glutamine + 4 Water -> adenosyl-cobyric acid + 4 ADP + 4 L-glutamate + 4 proton + 4 hydrogenphosphate in the cytosol. adenosylcobyric acid synthase (glutamine-hydrolysing) (EC 6.3.5.10), encoded by 910415.3.3061.peg.
- adenosyl-cobyric acid + 1-Aminopropan-2-ol + ATP -> Adenosyl cobinamide + ADP + proton + hydrogenphosphate in the cytosol. adenosylcobinamide-phosphate synthase (EC 6.3.1.10), encoded by 910415.3.2228.peg or 910415.3.3060_35.peg.
- adenosyl-cobyric acid + D-1-Aminopropan-2-ol O-phosphate + ATP -> Adenosyl cobinamide phosphate + ADP + proton + hydrogenphosphate in the cytosol. adenosylcobinamide-phosphate synthase (EC 6.3.1.10), encoded by 910415.3.3076_33.peg.
- S-Adenosyl-L-methionine + Cobalt-precorrin-5b -> S-Adenosyl-L-homocysteine + cobalt-precorrin 6 in the cytosol. Precorrin-5 C1-methyltransferase, step 2, encoded by 910415.3.3074_13.peg.
- 2 S-Adenosyl-L-methionine + Coproporphyrinogen III -> 2 Carbon dioxide + 2 5-Deoxyadenosine + 2 L-methionine + Protoporphyrinogen IX in the cytosol. Oxygen Independent coproporphyrinogen-III oxidase (EC 1.3.99.22), encoded by SEEE6670_RS32090.
- 3 Fumarate + Protoporphyrinogen IX -> Protoporphyrin + 3 Succinate in the cytosol. protoporphyrinogen oxidase (anaerobic) (EC 1.3.3.4), encoded by SEEE6670_RS24690.
- ATP + L-threonine -> ADP + proton + L-Threonine O-3-phosphate in the cytosol. L threonine kinase (EC 2.7.1.177), no gene assigned.
- proton + L-Threonine O-3-phosphate -> D-1-Aminopropan-2-ol O-phosphate + Carbon dioxide in the cytosol. threonine-phosphate decarboxylase (EC 4.1.1.81), encoded by 910415.3.4339.peg.
- S-Adenosyl-L-methionine + Precorrin 3B -> S-Adenosyl-L-homocysteine + 3 proton + Precorrin 4 in the cytosol. precorrin-3B C17-methyltransferase (EC 2.1.1.131), encoded by 910415.3.3069_9.peg or 910415.3.3070_9.peg.
- S-Adenosyl-L-methionine + Precorrin 4 -> S-Adenosyl-L-homocysteine + proton + Precorrin 5 in the cytosol. precorrin-4 C11-methyltransferase (EC 2.1.1.133), encoded by 910415.3.3071.peg.
- proton + Nicotinamide adenine dinucleotide phosphate - reduced + Precorrin 6A -> Nicotinamide adenine dinucleotide phosphate + Precorrin 6B in the cytosol. precorrin-6A reductase (EC 1.3.1.54), encoded by 910415.3.3068_15.peg.
- 2 S-Adenosyl-L-methionine + Precorrin 6B -> 2 S-Adenosyl-L-homocysteine + Carbon dioxide + 2 proton + Precorrin 8 in the cytosol. precorrin-6Y C5,15-methyltransferase (decarboxylating) (EC 2.1.1.132), encoded by 910415.3.3072_17.peg.
- proton + Precorrin 8 -> Hydrogenobyrinate in the cytosol. precorrin-8X methylmutase (EC 5.4.1.2), encoded by 910415.3.3075_24.peg.
- 2 ATP + 2 L-glutamine + Water + Hydrogenobyrinate -> 2 ADP + 2 L-glutamate + proton + Hydrogenobyrinate a,c diamide + Diphosphate in the cytosol. Hydrogenobyrinate  <=> Hydrogenobyrinate a,c diamide (EC 6.3.5.9, 6.3.5.11), encoded by 910415.3.3077_27.peg.
- N1-(5-Phospho-alpha-D-ribosyl)-5,6-dimethylbenzimidazole + Water -> hydrogenphosphate + N1-(alpha-D-ribosyl)-5,6-dimethylbenzimidazole in the cytosol. alpha-ribazole 5-phosphate phosphatase (EC 3.1.3.-), encoded by SEEE6670_RS44200.